Peptidoglycan biosynthesis in Borrelia garinii NMJW1
Subsystem of Path2Models BMID000000142564, a genome-scale metabolic model of Borrelia garinii NMJW1. It holds 14 reactions and 10 genes.
The model assigns no subsystems; reactions are grouped by the KEGG pathway of their KEGG reaction, so a group may be only a fragment of its pathway. Arrows are two-way because the pipeline did not curate directions.

1. UDP-N-acetylmuramoyl-L-alanyl-D-glutamyl-meso-2,6-diaminoheptanedioate:D-alanyl-D-alanine ligase(ADP-forming), EC 6.3.2.10, 6.3.2.15
   H(+) + UDP-N-acetylmuramoyl-L-alanyl-D-glutamyl-6-carboxy-L-lysyl-D-alanyl-D-alanine + ADP + phosphate <=> UDP-N-acetylmuramoyl-L-alanyl-D-gamma-glutamyl-meso-2,6-diaminoheptanedioate(4-) + ATP + D-alanyl-D-alanine  (intracellular)
   Genes: BgCN_0309

2. D-alanine:D-alanine ligase (ADP-forming), EC 6.3.2.4
   H(+) + D-alanyl-D-alanine + ADP + phosphate <=> 2 D-alanine zwitterion + ATP  (intracellular)
   Genes: BgCN_0197

3. UDP-N-acetylmuramoyl-L-alanyl-D-glutamyl-L-lysine:alanyl-D-alanine ligase (ADP-forming), EC 6.3.2.10
   H(+) + ADP + UDP-N-acetyl-alpha-D-muramoyl-L-alanyl-gamma-D-glutamyl-L-lysyl-D-alanyl-D-alanine + phosphate <=> ATP + D-alanyl-D-alanine + UDP-N-acetylmuramoyl-L-alanyl-D-gamma-glutamyl-L-lysine(3-)  (intracellular)
   Genes: BgCN_0309

4. UDP-N-acetylmuramoyl-L-alanyl-D-glutamate:(L)-meso-2,6-diaminoheptanedioate gamma-ligase (ADP-forming), EC 6.3.2.13
   H(+) + UDP-N-acetylmuramoyl-L-alanyl-D-gamma-glutamyl-meso-2,6-diaminoheptanedioate(4-) + ADP + phosphate <=> ATP + meso-2,6-diaminopimelic acid dizwitterion + UDP-N-acetylmuramoyl-L-alanyl-D-glutamate(4-)  (intracellular)
   Genes: BgCN_0198

5. UDP-N-acetylmuramoyl-L-alanine:D-glutamate ligase(ADP-forming), EC 6.3.2.9
   H(+) + ADP + phosphate + UDP-N-acetylmuramoyl-L-alanyl-D-glutamate(4-) <=> UDP-N-acetylmuramoyl-L-alaninate(3-) + ATP + D-glutamate  (intracellular)
   Genes: BgCN_0603

6. UDP-N-acetylmuramate:L-alanine ligase (ADP-forming), EC 6.3.2.8
   H(+) + UDP-N-acetylmuramoyl-L-alaninate(3-) + ADP + phosphate <=> ATP + L-alanine zwitterion + UDP-N-acetyl-alpha-D-muramate  (intracellular)
   Genes: BgCN_0849

7. UDP-N-acetylmuramate:NADP+ oxidoreductase, EC 1.1.1.158
   H(+) + NADH(2-) + UDP-N-acetyl-3-O-(1-carboxylatovinyl)-alpha-D-glucosamine <=> UDP-N-acetyl-alpha-D-muramate + NAD(+)  (intracellular)
   Genes: BgCN_0618

8. UDP-N-acetylmuramate:NADP+ oxidoreductase, EC 1.1.1.158
   H(+) + UDP-N-acetyl-3-O-(1-carboxylatovinyl)-alpha-D-glucosamine + NADPH <=> NADP(+) + UDP-N-acetyl-alpha-D-muramate  (intracellular)
   Genes: BgCN_0618

9. undecaprenyl-diphosphate phosphohydrolase, EC 3.6.1.27
   H2O + Undecaprenyl diphosphate <=> H(+) + ditrans,octacis-undecaprenyl phosphate + phosphate  (intracellular)
   Genes: BgCN_0263

10. UDPMurAc(oyl-L-Ala-D-gamma-Glu-L-Lys-D-Ala-D-Ala):undecaprenyl-phosphate phospho-N-acetylmuramoyl-pentapeptide-transferase, EC 2.7.8.13
   undecaprenyldiphosphonato-N-acetylmuramoyl-L-alanyl-D-gamma-glutamyl-L-lysyl-D-alanyl-D-alanine + UMP(2-) <=> UDP-N-acetyl-alpha-D-muramoyl-L-alanyl-gamma-D-glutamyl-L-lysyl-D-alanyl-D-alanine + ditrans,octacis-undecaprenyl phosphate  (intracellular)
   Genes: BgCN_0308

11. UDP-N-acetylmuramoyl-L-alanyl-gamma-D-glutamyl-meso-2,6-diaminopimeloyl-D-alanyl-D-alanine:undecaprenyl-phosphate phospho-N-acetylmuramoyl-pentapeptide-transferase, EC 2.7.8.13
   UDP-N-acetylmuramoyl-L-alanyl-D-glutamyl-6-carboxy-L-lysyl-D-alanyl-D-alanine + ditrans,octacis-undecaprenyl phosphate <=> N-acetylmuramoyl-L-alanyl-D-glutamyl-meso-2,6-diaminopimelyl-D-alanyl-D-alanine-diphosphoundecaprenol + UMP(2-)  (intracellular)
   Genes: BgCN_0308

12. UDP-N-acetyl-D-glucosamine:undecaprenyl-diphospho-N-acetylmuramoyl-L-alanyl-gamma-D-glutamyl-meso-2,6-diaminopimeloyl-D-alanyl-D-alanine 4-beta-N-acetylglucosaminlytransferase, EC 2.4.1.227
   H(+) + N-acetylmuramoyl-L-alanyl-D-glutamyl-meso-2,6-diaminopimelyl-D-alanyl-D-alanine-diphosphoundecaprenyl-N-acetylglucosamine + UDP <=> N-acetylmuramoyl-L-alanyl-D-glutamyl-meso-2,6-diaminopimelyl-D-alanyl-D-alanine-diphosphoundecaprenol + UDP-N-acetyl-alpha-D-glucosamine(2-)  (intracellular)
   Genes: BgCN_0796

13. Phosphoenolpyruvate:UDP-N-acetyl-D-glucosamine 1-carboxyvinyl-transferase, EC 2.5.1.7
   UDP-N-acetyl-alpha-D-glucosamine(2-) + phosphoenolpyruvate <=> UDP-N-acetyl-3-O-(1-carboxylatovinyl)-alpha-D-glucosamine + phosphate  (intracellular)
   Genes: BgCN_0492

14. UDP-N-acetyl-D-glucosamine:N-acetyl-alpha-D-muramyl(oyl-L-Ala-gamma-D-Glu-L-Lys-D-Ala-D-Ala)-diphosphoundecaprenol 4-beta-N-acetylglucosaminlytransferase, EC 2.4.1.227
   H(+) + undecaprenyldiphosphonato-N-acetyl-(N-acetylglucosaminyl)muramoyl-L-alanyl-gamma-D-glutamyl-L-lysyl-D-alanyl-D-alanine + UDP <=> undecaprenyldiphosphonato-N-acetylmuramoyl-L-alanyl-D-gamma-glutamyl-L-lysyl-D-alanyl-D-alanine + UDP-N-acetyl-alpha-D-glucosamine(2-)  (intracellular)
   Genes: BgCN_0796

Genes: BgCN_0309, BgCN_0198, BgCN_0849, BgCN_0603, BgCN_0197, BgCN_0492, BgCN_0618, BgCN_0263, BgCN_0796, BgCN_0308